A KEGG organism pathway
Organism: Enterobacter hormaechei subsp. hoffmannii ECR091 (Prokaryotes > Bacteria > Enterobacteria > Enterobacter)
Derived from the reference map by orthology, which does not show that the pathway is active here.

Reaction sequence 1
1. Acetyl-CoA + Oxaloacetate <=> Citrate. Citrate + CoA <=> Acetyl-CoA + H2O + Oxaloacetate (R00351, EC 2.3.3.1). Catalysed by citrate synthase: gltA (ECR091_06355).
2. Citrate <=> Isocitrate. Citrate <=> cis-Aconitate + H2O (R01325, EC 4.2.1.3). Catalysed by aconitate hydratase: ECR091_11645; aconitate hydratase 2 / 2-methylisocitrate dehydratase: ECR091_03790. Then: Isocitrate <=> cis-Aconitate + H2O (R01900, EC 4.2.1.3). Catalysed by aconitate hydratase: ECR091_11645; aconitate hydratase 2 / 2-methylisocitrate dehydratase: ECR091_03790. Alternatively: Citrate <=> Isocitrate (R01324, EC 4.2.1.3). Catalysed by aconitate hydratase: ECR091_11645; aconitate hydratase 2 / 2-methylisocitrate dehydratase: ECR091_03790.
3. Isocitrate => 2-Oxoglutarate. Isocitrate + NADP+ <=> Oxalosuccinate + NADPH + H+ (R01899, EC 1.1.1.42). Catalysed by isocitrate dehydrogenase: ECR091_08440. Then: Oxalosuccinate <=> 2-Oxoglutarate + CO2 (R00268, EC 1.1.1.42). Catalysed by isocitrate dehydrogenase: ECR091_08440. Alternatively: Isocitrate + NADP+ <=> 2-Oxoglutarate + CO2 + NADPH + H+ (R00267, EC 1.1.1.42). Catalysed by isocitrate dehydrogenase: ECR091_08440.
4. 2-Oxoglutarate + Enzyme N6-(lipoyl)lysine => [Dihydrolipoyllysine-residue succinyltransferase] S-succinyldihydrolipoyllysine. 2-Oxoglutarate + Thiamin diphosphate <=> 3-Carboxy-1-hydroxypropyl-ThPP + CO2 (R00621, EC 1.2.4.2). Catalysed by 2-oxoglutarate dehydrogenase E1 component: ECR091_06380. Then: 3-Carboxy-1-hydroxypropyl-ThPP + Enzyme N6-(lipoyl)lysine <=> [Dihydrolipoyllysine-residue succinyltransferase] S-succinyldihydrolipoyllysine + Thiamin diphosphate (R03316, EC 1.2.4.2). Catalysed by 2-oxoglutarate dehydrogenase E1 component: ECR091_06380. Alternatively: 2-Oxoglutarate + Enzyme N6-(lipoyl)lysine <=> [Dihydrolipoyllysine-residue succinyltransferase] S-succinyldihydrolipoyllysine + CO2 (R01700, EC 1.2.4.2). Catalysed by 2-oxoglutarate dehydrogenase E1 component: ECR091_06380.
5. [Dihydrolipoyllysine-residue succinyltransferase] S-succinyldihydrolipoyllysine <=> Succinyl-CoA + Enzyme N6-(dihydrolipoyl)lysine. Succinyl-CoA + Enzyme N6-(dihydrolipoyl)lysine <=> CoA + [Dihydrolipoyllysine-residue succinyltransferase] S-succinyldihydrolipoyllysine (R02570, EC 2.3.1.61). Catalysed by 2-oxoglutarate dehydrogenase E2 component (dihydrolipoamide succinyltransferase): ECR091_06385.
6. Enzyme N6-(dihydrolipoyl)lysine <=> Enzyme N6-(lipoyl)lysine. Enzyme N6-(dihydrolipoyl)lysine + NAD+ <=> Enzyme N6-(lipoyl)lysine + NADH + H+ (R07618, EC 1.8.1.4). Catalysed by dihydrolipoyl dehydrogenase: ECR091_03775.
7. Succinyl-CoA <=> Succinate. ATP + Succinate + CoA <=> ADP + Orthophosphate + Succinyl-CoA (R00405, EC 6.2.1.5). Catalysed by succinyl-CoA synthetase alpha subunit: ECR091_06395; succinyl-CoA synthetase beta subunit: sucC (ECR091_06390).
8. Succinate <=> Fumarate. Quinone + Succinate <=> Hydroquinone + Fumarate (R02164, EC 1.3.5.1). Catalysed by succinate dehydrogenase flavoprotein subunit: sdhA (ECR091_06370); succinate dehydrogenase iron-sulfur subunit: sdhB (ECR091_06375); succinate dehydrogenase cytochrome b subunit: sdhC (ECR091_06360); succinate dehydrogenase membrane anchor subunit: sdhD (ECR091_06365); succinate dehydrogenase flavoprotein subunit: ECR091_02175; succinate dehydrogenase iron-sulfur subunit: ECR091_02170; succinate dehydrogenase subunit C: ECR091_02165; succinate dehydrogenase subunit D: ECR091_02160.
9. Fumarate <=> (S)-Malate. (S)-Malate <=> Fumarate + H2O (R01082, EC 4.2.1.2). Catalysed by fumarate hydratase D: ECR091_09120; fumarate hydratase, class I: ECR091_09525, ECR091_13690; fumarate hydratase, class II: fumC (ECR091_09530); fumarate hydratase E: ECR091_17845.
10. (S)-Malate => Oxaloacetate. (S)-Malate + NAD+ <=> Oxaloacetate + NADH + H+ (R00342, EC 1.1.1.37). Catalysed by malate dehydrogenase: ECR091_19630. Alternatively: (S)-Malate + Quinone <=> Oxaloacetate + Hydroquinone (R00361, EC 1.1.5.4). Catalysed by malate dehydrogenase (quinone): ECR091_14735.

Reaction sequence 2
1. Pyruvate + Thiamin diphosphate => 2-(alpha-Hydroxyethyl)thiamine diphosphate. Pyruvate + Thiamin diphosphate <=> 2-(alpha-Hydroxyethyl)thiamine diphosphate + CO2 (R00014, EC 1.2.4.1). Catalysed by pyruvate dehydrogenase E1 component: aceE (ECR091_03765).
2. 2-(alpha-Hydroxyethyl)thiamine diphosphate + Enzyme N6-(lipoyl)lysine <=> [Dihydrolipoyllysine-residue acetyltransferase] S-acetyldihydrolipoyllysine + Thiamin diphosphate (R03270, EC 1.2.4.1). Catalysed by pyruvate dehydrogenase E1 component: aceE.
3. [Dihydrolipoyllysine-residue acetyltransferase] S-acetyldihydrolipoyllysine <=> Acetyl-CoA + Enzyme N6-(dihydrolipoyl)lysine. Acetyl-CoA + Enzyme N6-(dihydrolipoyl)lysine <=> CoA + [Dihydrolipoyllysine-residue acetyltransferase] S-acetyldihydrolipoyllysine (R02569, EC 2.3.1.12). Catalysed by pyruvate dehydrogenase E2 component (dihydrolipoyllysine-residue acetyltransferase): aceF (ECR091_03770).
- Alternative to steps 1-3: Pyruvate => Acetyl-CoA. Pyruvate + CoA + NAD+ <=> Acetyl-CoA + CO2 + NADH + H+ (R00209, EC 1.2.1.104). Catalysed by pyruvate dehydrogenase E1 component: aceE; dihydrolipoyl dehydrogenase: ECR091_03775; pyruvate dehydrogenase E2 component (dihydrolipoyllysine-residue acetyltransferase): aceF. Alternatively: 2 Reduced ferredoxin + Acetyl-CoA + CO2 + 2 H+ <=> 2 Oxidized ferredoxin + Pyruvate + CoA (R01196, EC 1.2.7.1). Catalysed by pyruvate-ferredoxin/flavodoxin oxidoreductase: ECR091_11250. Alternatively: Pyruvate + CoA + Oxidized flavodoxin <=> Acetyl-CoA + CO2 + Reduced flavodoxin (R10866, EC 1.2.8.1). Catalysed by pyruvate-ferredoxin/flavodoxin oxidoreductase: ECR091_11250.
4. Enzyme N6-(dihydrolipoyl)lysine <=> Enzyme N6-(lipoyl)lysine. Reaction R07618 (ECR091_03775), as in step 6 of reaction sequence 1.

Further reactions
- Oxaloacetate => Phosphoenolpyruvate. ATP + Oxaloacetate <=> ADP + Phosphoenolpyruvate + CO2 (R00341, EC 4.1.1.49). Catalysed by phosphoenolpyruvate carboxykinase (ATP): ECR091_20370.

Other genes on the map
- [EC:4.2.1.2]

Name of this pathway: Citrate cycle (TCA cycle) - Enterobacter hormaechei subsp. hoffmannii ECR091
KEGG pathway eclc00020
Class: Metabolism > Carbohydrate metabolism

Modules complete in this genome
- Citrate cycle, first carbon oxidation, oxaloacetate => 2-oxoglutarate (M00010)
- Citrate cycle, second carbon oxidation, 2-oxoglutarate => oxaloacetate (M00011)
- Gluconeogenesis, oxaloacetate => fructose-6P (M00003)
- Citrate cycle (TCA cycle, Krebs cycle) (M00009)
- Pyruvate oxidation, pyruvate => acetyl-CoA (M00307)
